Reactions with no subsystem in an organism or community that the file does not name
Subsystem of TBhypo3838_SEED_model (celawson87/reverseEcology), a genome-scale metabolic model of an organism or community that the file does not name. It holds 102 reactions and 49 genes.

1. aminopeptidase (rxn12636_c0)
   H+ + H2O + met-L-ala-L ⇌ L-Methionine + L-Alanine  (cytosol_0)
   Genes: TBhypo3838_CDS_262

2. aminopeptidase (rxn12644_c0)
   H2O + ala-L-Thr-L ⇌ L-Threonine + L-Alanine  (cytosol_0)
   Genes: TBhypo3838_CDS_262

3. aminopeptidase (rxn12640_c0)
   H2O + ala-L-glu-L ⇌ L-Glutamate + L-Alanine  (cytosol_0)
   Genes: TBhypo3838_CDS_262

4. aminopeptidase (rxn12634_c0)
   H2O + gly-glu-L ⇌ L-Glutamate + Glycine  (cytosol_0)
   Genes: TBhypo3838_CDS_262

5. 10-Formyltetrahydrofolate:L-glutamate ligase (ADP-forming) (rxn01210_c0), EC 6.3.2.17
   10-Formyltetrahydrofolate + ATP + L-Glutamate → H+ + Phosphate + ADP + 10-Formyl-THF-L-glutamate  (cytosol_0)
   Genes: TBhypo3838_CDS_370 and TBhypo3838_CDS_370

6. GramNegativeBiomass auto biomass (biomass0)
   0.010648 Dianteisoheptadecanoylphosphatidylglycerol + 0.00309647 FAD + 0.00309647 2-Demethylmenaquinone 8 + 0.241799 L-Isoleucine + 0.50987 Glycine + 0.010648 Diisoheptadecanoylphosphatidylethanolamine + 0.00309647 NADP + 0.427934 L-Alanine + Protein biosynthesis + 0.0761465 L-Cysteine + 0.010648 Diisoheptadecanoylphosphatidylglycerol + 0.00309647 Zn2+ + 0.0250106 core oligosaccharide lipid A + 35.5403 H2O + 0.127801 L-Methionine + 0.154519 L-Phenylalanine + 0.0159407 dGTP + 0.0250106 Peptidoglycan polymer (n subunits) + 0.120677 L-Tyrosine + 0.00309647 CoA + 0.010648 Dianteisoheptadecanoylphosphatidylethanolamine + 0.00309647 Siroheme + 0.135407 GTP + 0.00309647 Cl- + 0.00309647 5-Methyltetrahydrofolate + 0.184355 L-Proline + 0.0908319 UTP + 0.00309647 Tetrahydrofolate + 0.00309647 Cu2+ + 0.352233 L-Valine + 0.010648 Stearoylcardiolipin (B. subtilis) + 0.00309647 10-Formyltetrahydrofolate + 0.375389 L-Leucine + 0.00309647 Spermidine + 0.00309647 Mn2+ + 0.00309647 Mg + 0.200831 L-Aspartate + 0.211073 L-Threonine + 0.285438 L-Lysine + 0.00309647 Putrescine + 0.00309647 Sulfate + 0.010648 Phosphatidylglycerol dioctadecanoyl + 0.010648 Isoheptadecanoylcardiolipin (B. subtilis) + 0.0792636 L-Histidine + 0.0472019 L-Tryptophan + RNA transcription + 0.00309647 TPP + 0.200831 L-Asparagine + 0.0250106 Bactoprenyl diphosphate + 0.179456 L-Serine + 0.219088 L-Glutamine + DNA replication + 0.00309647 Riboflavin + 0.00309647 Ca2+ + 0.0159407 dCTP + 0.00309647 Fe2+ + 0.010648 Anteisoheptadecanoylcardiolipin (B. subtilis) + 0.00309647 GSH + 0.00309647 Pyridoxal phosphate + 0.00309647 NAD + 0.00309647 Calomide + 0.00309647 Menaquinone 8 + 0.0161007 TTP + 0.00309647 Co2+ + 0.00309647 K+ + 0.0161007 dATP + 0.00309647 Ubiquinone-8 + 40.1102 ATP + 0.00309647 fe3 + 0.00309647 ACP + 0.00309647 S-Adenosyl-L-methionine + 0.0841036 CTP + 0.010648 phosphatidylethanolamine dioctadecanoyl + 0.246697 L-Arginine + 0.00309647 Heme + 0.219088 L-Glutamate → 40 ADP + 0.0250106 Peptidoglycan polymer (n-1 subunits) + 0.00309647 Dimethylbenzimidazole + 40 H+ + 0.00309647 Cobinamide + 0.00309647 apo-ACP + Biomass + 0.484601 PPi + 39.9969 Phosphate  (cytosol_0)

7. aminopeptidase (rxn12637_c0), EC 3.4.13.18
   gly-asp-L + H2O ⇌ L-Aspartate + Glycine  (cytosol_0)
   Genes: TBhypo3838_CDS_262

8. Gly-Cys aminopeptidase (rxn12844_c0), EC 3.4.11.2
   Gly-Cys + H2O ⇌ L-Cysteine + Glycine  (cytosol_0)
   Genes: TBhypo3838_CDS_262

9. aminopeptidase (rxn12645_c0)
   gly-asn-L + H2O ⇌ L-Asparagine + Glycine  (cytosol_0)
   Genes: TBhypo3838_CDS_262

10. Gly-Leu aminopeptidase (rxn12845_c0), EC 3.4.11.2
   Gly-Leu + H2O ⇌ L-Leucine + Glycine  (cytosol_0)
   Genes: TBhypo3838_CDS_262

11. aminopeptidase (rxn12641_c0), EC 3.4.13.18
   H2O + L-alanylglycine ⇌ L-Alanine + Glycine  (cytosol_0)
   Genes: TBhypo3838_CDS_262

12. aminopeptidase (rxn12646_c0), EC 3.4.13.18
   H2O + Gly-Gln ⇌ L-Glutamine + Glycine  (cytosol_0)
   Genes: TBhypo3838_CDS_262

13. Gly-Phe aminopeptidase (rxn12846_c0), EC 3.4.11.2
   Gly-Phe + H2O ⇌ L-Phenylalanine + Glycine  (cytosol_0)
   Genes: TBhypo3838_CDS_262

14. Gly-Try aminopeptidase (rxn12847_c0), EC 3.4.11.2
   H2O + Gly-Tyr ⇌ L-Tyrosine + Glycine  (cytosol_0)
   Genes: TBhypo3838_CDS_262

15. aminopeptidase (rxn12635_c0), EC 3.4.13.18
   Gly-Met + H2O ⇌ L-Methionine + Glycine  (cytosol_0)
   Genes: TBhypo3838_CDS_262

16. thiazole phosphate synthesis (rxn09310_c0)
   ATP + 1-deoxy-D-xylulose5-phosphate + L-Tyrosine + L-Cysteine → 4-Hydroxy-benzylalcohol + AMP + 4-Methyl-5--2-phosphoethyl-thiazole + L-Alanine + H2O + CO2 + PPi  (cytosol_0)
   Genes: TBhypo3838_CDS_60 and unknown gene and TBhypo3838_CDS_318 and unknown genes

17. aminopeptidase (rxn12633_c0), EC 3.4.13.18
   H2O + ala-L-asp-L ⇌ L-Aspartate + L-Alanine  (cytosol_0)
   Genes: TBhypo3838_CDS_262

18. aminopeptidase (rxn12642_c0), EC 3.4.13.18
   H2O + Ala-His ⇌ L-Histidine + L-Alanine  (cytosol_0)
   Genes: TBhypo3838_CDS_262

19. aminopeptidase (rxn12639_c0), EC 3.4.13.18
   H2O + Ala-Gln ⇌ L-Glutamine + L-Alanine  (cytosol_0)
   Genes: TBhypo3838_CDS_262

20. aldehyde dehydrogenase (glyoxylate, NAD) (rxn05734_c0)
   H2O + Glyoxalate + NAD ⇌ 2 H+ + Oxalate + NADH  (cytosol_0)
   Genes: TBhypo3838_CDS_412

21. NCAIR synthetase and NCAIR mutase (rxn05229_c0)
   ATP + AIR + H2CO3 → 5'-Phosphoribosyl-4-carboxy-5-aminoimidazole + H+ + Phosphate + ADP  (cytosol_0)
   Genes: unknown gene and TBhypo3838_CDS_79

22. cysteine synthase (Thiosulfate) (rxn05733_c0), EC 2.5.1.47
   H2S2O3 + trdrd + O-Acetyl-L-serine → trdox + L-Cysteine + Sulfite + Acetate  (cytosol_0)
   Genes: TBhypo3838_CDS_298

23. Undecaprenyl-diphospho-N-acetylmuramoyl-(N-acetylglucosamine)- (rxn03409_c0), EC 6.3.1.2
   ATP + NH3 + Undecaprenyl-diphospho-N-acetylmuramoyl--N-acetylglucosamine-L-ala-D-glu-meso-2-6-diaminopimeloyl-D-ala-D-ala → H+ + Phosphate + Undecaprenyl-diphospho-N-acetylmuramoyl-(N-acetylglucosamine)-L-alanyl-D-glutaminyl-meso-2,6-diaminopimeloyl-D-alanyl-D-alanine + ADP  (cytosol_0)
   Genes: TBhypo3838_CDS_310

24. Protein biosynthesis (rxn13782_c0)
   → Protein biosynthesis  (cytosol_0)
   Genes: TBhypo3838_CDS_190 and unknown genes and TBhypo3838_CDS_87 and unknown genes and TBhypo3838_CDS_290 and unknown gene and TBhypo3838_CDS_116 and TBhypo3838_CDS_196 and unknown genes and TBhypo3838_CDS_281 and unknown genes and (TBhypo3838_CDS_380 or TBhypo3838_CDS_215) and unknown genes and TBhypo3838_CDS_282 and unknown gene and TBhypo3838_CDS_453 and TBhypo3838_CDS_371 and unknown genes and TBhypo3838_CDS_225 and unknown genes and TBhypo3838_CDS_120 and unknown genes and TBhypo3838_CDS_291

25. 13-methyl-tetra-decanoyl-ACP:[acyl-carrier-protein] transferase (rxn05453_c0), EC 2.3.1.0
   13-methyl-tetra-decanoyl-ACP + CoA ⇌ ACP + fa3coa  (cytosol_0)
   Genes: TBhypo3838_CDS_314

26. isopentadecanoyl-1-acylglycerol-3-phosphate O-acyltransferase (rxn10217_c0), EC 2.3.1.51
   1-isopentadecanoyl-sn-glycerol 3-phosphate + fa3coa → 1,2-diisopentadecanoyl-sn-glycerol 3-phosphate + CoA  (cytosol_0)
   Genes: TBhypo3838_CDS_307 or TBhypo3838_CDS_21

27. isopentadecanoyl-phosphatidate cytidylyltransferase (rxn10223_c0), EC 2.7.7.41
   1,2-diisopentadecanoyl-sn-glycerol 3-phosphate + CTP ⇌ PPi + CDP-1,2-diisopentadecanoylglycerol  (cytosol_0)
   Genes: TBhypo3838_CDS_200

28. isopentadecanoyl-CDPdiacylglycerol:sn-glycerol-3-phosphate 3-phosphatidyltransferase (rxn10262_c0), EC 2.7.8.5
   Glycerol-3-phosphate + CDP-1,2-diisopentadecanoylglycerol ⇌ Diisopentadecanoylphosphatidylglycerophosphate + CMP  (cytosol_0)
   Genes: TBhypo3838_CDS_391 or TBhypo3838_CDS_176

29. 2-methylpropionyl-CoA:[acyl-carrier-protein] transferase (rxn05408_c0), EC 2.3.1.0
   ACP + Isobutyryl-CoA ⇌ CoA + isobutyryl-ACP  (cytosol_0)
   Genes: TBhypo3838_CDS_314

30. 14-methyl-hexa-decanoyl-ACP:[acyl-carrier-protein] transferase (rxn05452_c0), EC 2.3.1.0
   14-methyl-hexa-decanoyl-ACP + CoA ⇌ fa12coa + ACP  (cytosol_0)
   Genes: TBhypo3838_CDS_314

31. anteisoheptadecanoyl-1-acylglycerol-3-phosphate O-acyltransferase (rxn10215_c0), EC 2.3.1.51
   1-anteisoheptadecanoyl-sn-glycerol 3-phosphate + fa12coa → 1,2-dianteisoheptadecanoyl-sn-glycerol 3-phosphate + CoA  (cytosol_0)
   Genes: TBhypo3838_CDS_307 or TBhypo3838_CDS_21

32. anteisoheptadecanoyl-phosphatidate cytidylyltransferase (rxn10221_c0), EC 2.7.7.41
   1,2-dianteisoheptadecanoyl-sn-glycerol 3-phosphate + CTP ⇌ CDP-1,2-dianteisoheptadecanoylglycerol + PPi  (cytosol_0)
   Genes: TBhypo3838_CDS_200

33. anteisoheptadecanoyl-CDPdiacylglycerol:sn-glycerol-3-phosphate 3-phosphatidyltransferase (rxn10260_c0), EC 2.7.8.5
   CDP-1,2-dianteisoheptadecanoylglycerol + Glycerol-3-phosphate ⇌ Dianteisoheptadecanoylphosphatidylglycerophosphate + CMP  (cytosol_0)
   Genes: TBhypo3838_CDS_391 or TBhypo3838_CDS_176

34. stearyl-ACP:[acyl-carrier-protein] transferase (rxn05459_c0), EC 2.3.1.3
   Octodecanoyl-ACP + CoA ⇌ ACP + strcoa  (cytosol_0)
   Genes: TBhypo3838_CDS_314

35. stearoyl-1-acylglycerol-3-phosphate O-acyltransferase (rxn10213_c0), EC 2.3.1.51
   1-octadecanoyl-sn-glycerol 3-phosphate + strcoa → 1,2-dioctadecanoyl-sn-glycerol 3-phosphate + CoA  (cytosol_0)
   Genes: TBhypo3838_CDS_307 or TBhypo3838_CDS_21

36. CDP-diacylglycerol synthetase (n-C18:0) (rxn08311_c0), EC 2.7.7.41
   1,2-dioctadecanoyl-sn-glycerol 3-phosphate + CTP ⇌ CDP-1,2-dioctadecanoylglycerol + PPi  (cytosol_0)
   Genes: TBhypo3838_CDS_200

37. Phosphatidylglycerol synthase (n-C18:0) (rxn09113_c0), EC 2.7.8.5
   CDP-1,2-dioctadecanoylglycerol + Glycerol-3-phosphate ⇌ Phosphatidylglycerophosphate dioctadecanoyl + CMP  (cytosol_0)
   Genes: TBhypo3838_CDS_391 or TBhypo3838_CDS_176

38. 3-methylbutanoyl-CoA:[acyl-carrier-protein] transferase (rxn05383_c0), EC 2.3.1.0
   ACP + Isovaleryl-CoA ⇌ isovaleryl-ACP + CoA  (cytosol_0)
   Genes: TBhypo3838_CDS_314

39. 14-methyl-pentadecanoyl-ACP:[acyl-carrier-protein] transferase (rxn05456_c0), EC 2.3.1.0
   14-methyl-pentadecanoyl-ACP + CoA ⇌ ACP + fa6coa  (cytosol_0)
   Genes: TBhypo3838_CDS_314

40. isohexadecanoyl-1-acylglycerol-3-phosphate O-acyltransferase (rxn10219_c0), EC 2.3.1.51
   1-isohexadecanoyl-sn-glycerol 3-phosphate + fa6coa → 1,2-diisohexadecanoyl-sn-glycerol 3-phosphate + CoA  (cytosol_0)
   Genes: TBhypo3838_CDS_307 or TBhypo3838_CDS_21

41. isohexadecanoyl-phosphatidate cytidylyltransferase (rxn10225_c0), EC 2.7.7.41
   1,2-diisohexadecanoyl-sn-glycerol 3-phosphate + CTP ⇌ CDP-1,2-diisohexadecanoylglycerol + PPi  (cytosol_0)
   Genes: TBhypo3838_CDS_200

42. isohexadecanoyl-CDPdiacylglycerol:sn-glycerol-3-phosphate 3-phosphatidyltransferase (rxn10264_c0), EC 2.7.8.5
   CDP-1,2-diisohexadecanoylglycerol + Glycerol-3-phosphate ⇌ Diisohexadecanoylphosphatidylglycerophosphate + CMP  (cytosol_0)
   Genes: TBhypo3838_CDS_391 or TBhypo3838_CDS_176

43. 12-methyl-tridecanoyl-ACP:[acyl-carrier-protein] transferase (rxn05455_c0), EC 2.3.1.0
   12-methyl-tridecanoyl-ACP + CoA ⇌ ACP + fa1coa  (cytosol_0)
   Genes: TBhypo3838_CDS_314

44. isotetradecanoyl-1-acylglycerol-3-phosphate O-acyltransferase (rxn10216_c0), EC 2.3.1.51
   1-isotetradecanoyl-sn-glycerol 3-phosphate + fa1coa → CoA + 1,2-diisotetradecanoyl-sn-glycerol 3-phosphate  (cytosol_0)
   Genes: TBhypo3838_CDS_307 or TBhypo3838_CDS_21

45. isotetradecanoyl-phosphatidate cytidylyltransferase (rxn10222_c0), EC 2.7.7.41
   1,2-diisotetradecanoyl-sn-glycerol 3-phosphate + CTP ⇌ CDP-1,2-diisotetradecanoylglycerol + PPi  (cytosol_0)
   Genes: TBhypo3838_CDS_200

46. isotetradecanoyl-CDPdiacylglycerol:sn-glycerol-3-phosphate 3-phosphatidyltransferase (rxn10261_c0), EC 2.7.8.5
   Glycerol-3-phosphate + CDP-1,2-diisotetradecanoylglycerol ⇌ Diisotetradecanoylphosphatidylglycerophosphate + CMP  (cytosol_0)
   Genes: TBhypo3838_CDS_391 or TBhypo3838_CDS_176

47. 12-methyl-tetra-decanoyl-ACP:[acyl-carrier-protein] transferase (rxn05451_c0), EC 2.3.1.0
   12-methyl-tetra-decanoyl-ACP + CoA ⇌ ACP + fa4coa  (cytosol_0)
   Genes: TBhypo3838_CDS_314

48. anteisopentadecanoyl-1-acylglycerol-3-phosphate O-acyltransferase (rxn10218_c0), EC 2.3.1.51
   fa4coa + 1-anteisopentadecanoyl-sn-glycerol 3-phosphate → 1,2-dianteisopentadecanoyl-sn-glycerol 3-phosphate + CoA  (cytosol_0)
   Genes: TBhypo3838_CDS_307 or TBhypo3838_CDS_21

49. anteisopentadecanoyl-phosphatidate cytidylyltransferase (rxn10224_c0), EC 2.7.7.41
   1,2-dianteisopentadecanoyl-sn-glycerol 3-phosphate + CTP ⇌ PPi + CDP-1,2-dianteisopentadecanoylglycerol  (cytosol_0)
   Genes: TBhypo3838_CDS_200

50. anteisopentadecanoyl-CDPdiacylglycerol:sn-glycerol-3-phosphate 3-phosphatidyltransferase (rxn10263_c0), EC 2.7.8.5
   Glycerol-3-phosphate + CDP-1,2-dianteisopentadecanoylglycerol ⇌ Dianteisopentadecanoylphosphatidylglycerophosphate + CMP  (cytosol_0)
   Genes: TBhypo3838_CDS_391 or TBhypo3838_CDS_176

51. 2-methylbutanoyl-CoA:[acyl-carrier-protein] transferase (rxn05358_c0), EC 2.3.1.0
   ACP + 2-Methylbutyryl-CoA ⇌ 2-methylbutyryl-ACP + CoA  (cytosol_0)
   Genes: TBhypo3838_CDS_314

52. tetradecanoyl-ACP:[acyl-carrier-protein] transferase (rxn05457_c0), EC 2.3.1.1
   CoA + Myristoyl-ACP ⇌ ACP + Myristoyl-CoA  (cytosol_0)
   Genes: TBhypo3838_CDS_314

53. myristoyl-1-acylglycerol-3-phosphate O-acyltransferase (rxn10212_c0), EC 2.3.1.51
   1-tetradecanoyl-sn-glycerol 3-phosphate + Myristoyl-CoA → 1,2-ditetradecanoyl-sn-glycerol 3-phosphate + CoA  (cytosol_0)
   Genes: TBhypo3838_CDS_307 or TBhypo3838_CDS_21

54. CDP-diacylglycerol synthetase (n-C14:0) (rxn08307_c0), EC 2.7.7.41
   1,2-ditetradecanoyl-sn-glycerol 3-phosphate + CTP ⇌ CDP-1,2-ditetradecanoylglycerol + PPi  (cytosol_0)
   Genes: TBhypo3838_CDS_200

55. Phosphatidylglycerol synthase (n-C14:0) (rxn09109_c0), EC 2.7.8.5
   CDP-1,2-ditetradecanoylglycerol + Glycerol-3-phosphate ⇌ Phosphatidylglycerophosphate ditetradecanoyl + CMP  (cytosol_0)
   Genes: TBhypo3838_CDS_391 or TBhypo3838_CDS_176

56. 15-methyl-hexa-decanoyl-ACP:[acyl-carrier-protein] transferase (rxn05454_c0), EC 2.3.1.0
   15-methyl-hexa-decanoyl-ACP + CoA ⇌ ACP + fa11coa  (cytosol_0)
   Genes: TBhypo3838_CDS_314

57. isoheptadecanoyl-1-acylglycerol-3-phosphate O-acyltransferase (rxn10214_c0), EC 2.3.1.51
   fa11coa + 1-isoheptadecanoyl-sn-glycerol 3-phosphate → 1,2-diisoheptadecanoyl-sn-glycerol 3-phosphate + CoA  (cytosol_0)
   Genes: TBhypo3838_CDS_307 or TBhypo3838_CDS_21

58. isoheptadecanoyl-phosphatidate cytidylyltransferase (rxn10220_c0), EC 2.7.7.41
   1,2-diisoheptadecanoyl-sn-glycerol 3-phosphate + CTP ⇌ CDP-1,2-diisoheptadecanoylglycerol + PPi  (cytosol_0)
   Genes: TBhypo3838_CDS_200

59. isoheptadecanoyl-CDPdiacylglycerol:sn-glycerol-3-phosphate 3-phosphatidyltransferase (rxn10259_c0), EC 2.7.8.5
   CDP-1,2-diisoheptadecanoylglycerol + Glycerol-3-phosphate ⇌ Diisoheptadecanoylphosphatidylglycerophosphate + CMP  (cytosol_0)
   Genes: TBhypo3838_CDS_391 or TBhypo3838_CDS_176

60. DNA replication (rxn13783_c0)
   → DNA replication  (cytosol_0)
   Genes: unknown genes and TBhypo3838_CDS_119 and unknown genes and TBhypo3838_CDS_272 and unknown genes and TBhypo3838_CDS_273 and unknown genes and TBhypo3838_CDS_112 and unknown gene

61. 1-octadec-7-enoyl-sn-glycerol 3-phosphate O-acyltransferase (n-C18:1) (rxn08089_c0), EC 2.3.1.51
   1-octadec-11-enoyl-sn-glycerol 3-phosphate + Octadecenoyl-ACP → ACP + 1,2-dioctadec-11-enoyl-sn-glycerol 3-phosphate  (cytosol_0)
   Genes: TBhypo3838_CDS_307 or TBhypo3838_CDS_21

62. CDP-diacylglycerol synthetase (n-C18:1) (rxn08312_c0), EC 2.7.7.41
   1,2-dioctadec-11-enoyl-sn-glycerol 3-phosphate + CTP ⇌ CDP-1,2-dioctadec-11-enoylglycerol + PPi  (cytosol_0)
   Genes: TBhypo3838_CDS_200

63. Phosphatidylglycerol synthase (n-C18:1) (rxn09114_c0), EC 2.7.8.5
   CDP-1,2-dioctadec-11-enoylglycerol + Glycerol-3-phosphate ⇌ Phosphatidylglycerophosphate dioctadec-11-enoyl + CMP  (cytosol_0)
   Genes: TBhypo3838_CDS_391 or TBhypo3838_CDS_176

64. succinate dehyrdogenase (rxn10126_c0)
   Ubiquinone-8 + FADH2 → FAD + Ubiquinol-8  (cytosol_0)
   Genes: TBhypo3838_CDS_211 and TBhypo3838_CDS_212

65. 1-tetradecanoyl-sn-glycerol 3-phosphate O-acyltransferase (n-C12:0) (rxn08083_c0), EC 2.3.1.51
   1-dodecanoyl-sn-glycerol 3-phosphate + Dodecanoyl-ACP → 1,2-didodecanoyl-sn-glycerol 3-phosphate + ACP  (cytosol_0)
   Genes: TBhypo3838_CDS_307 or TBhypo3838_CDS_21

66. CDP-diacylglycerol synthetase (n-C12:0) (rxn08306_c0), EC 2.7.7.41
   1,2-didodecanoyl-sn-glycerol 3-phosphate + CTP ⇌ PPi + CDP-1,2-didodecanoylglycerol  (cytosol_0)
   Genes: TBhypo3838_CDS_200

67. Phosphatidylglycerol synthase (n-C12:0) (rxn09108_c0), EC 2.7.8.5
   Glycerol-3-phosphate + CDP-1,2-didodecanoylglycerol ⇌ Phosphatidylglycerophosphate didodecanoyl + CMP  (cytosol_0)
   Genes: TBhypo3838_CDS_391 or TBhypo3838_CDS_176

68. palmitoyl-1-acylglycerol-3-phosphate O-acyltransferase (rxn10211_c0), EC 2.3.1.51
   Palmitoyl-CoA + 1-hexadecanoyl-sn-glycerol 3-phosphate → 1,2-dihexadecanoyl-sn-glycerol 3-phosphate + CoA  (cytosol_0)
   Genes: TBhypo3838_CDS_307 or TBhypo3838_CDS_21

69. CDP-diacylglycerol synthetase (n-C16:0) (rxn08309_c0), EC 2.7.7.41
   1,2-dihexadecanoyl-sn-glycerol 3-phosphate + CTP ⇌ PPi + CDP-1,2-dihexadecanoylglycerol  (cytosol_0)
   Genes: TBhypo3838_CDS_200

70. Phosphatidylglycerol synthase (n-C16:0) (rxn09111_c0), EC 2.7.8.5
   Glycerol-3-phosphate + CDP-1,2-dihexadecanoylglycerol ⇌ Phosphatidylglycerophosphate dihexadecanoyl + CMP  (cytosol_0)
   Genes: TBhypo3838_CDS_391 or TBhypo3838_CDS_176

71. hydrogen peroxide reductase (thioredoxin) (rxn09296_c0), EC 1.11.1.-
   trdrd + H2O2 → trdox + 2 H2O  (cytosol_0)
   Genes: TBhypo3838_CDS_355

72. RNA transcription (rxn13784_c0)
   → RNA transcription  (cytosol_0)
   Genes: unknown gene and TBhypo3838_CDS_415 and TBhypo3838_CDS_401 and unknown genes and TBhypo3838_CDS_219

73. 1-hexadecanoyl-sn-glycerol 3-phosphate O-acyltransferase (n-C16:0) (rxn08086_c0), EC 2.3.1.51
   1-hexadecanoyl-sn-glycerol 3-phosphate + Palmitoyl-ACP → ACP + 1,2-dihexadecanoyl-sn-glycerol 3-phosphate  (cytosol_0)
   Genes: TBhypo3838_CDS_307 or TBhypo3838_CDS_21

74. citrate hydro-lyase (rxn00973_c0), EC 4.2.1.3
   Citrate ⇌ Isocitrate  (cytosol_0)
   Genes: unknown genes and TBhypo3838_CDS_10

75. beta-glucosidase (methyl-alpha-D-glucoside) (rxn09978_c0), EC 3.2.1.21
   H2O + alpha-Methyl-D-glucoside ⇌ D-Glucose + Methanol  (cytosol_0)
   Genes: TBhypo3838_CDS_68

76. xylose isomerase (rxn00223_c0), EC 5.3.1.5
   D-Glucose ⇌ D-Fructose  (cytosol_0)
   Genes: TBhypo3838_CDS_76

77. beta-glucosidase (rxn09979_c0), EC 3.2.1.21
   beta-Methylglucoside + H2O ⇌ D-Glucose + Methanol  (cytosol_0)
   Genes: TBhypo3838_CDS_68

78. 1-hexadec-7-enoyl-sn-glycerol 3-phosphate O-acyltransferase (n-C16:1) (rxn08087_c0), EC 2.3.1.51
   Hexadecenoyl-ACP + 1-hexadec-9-enoyl-sn-glycerol 3-phosphate → ACP + 1,2-dihexadec-9-enoyl-sn-glycerol 3-phosphate  (cytosol_0)
   Genes: TBhypo3838_CDS_307 or TBhypo3838_CDS_21

79. CDP-diacylglycerol synthetase (n-C16:1) (rxn08310_c0), EC 2.7.7.41
   1,2-dihexadec-9-enoyl-sn-glycerol 3-phosphate + CTP ⇌ PPi + CDP-1,2-dihexadec-9-enoylglycerol  (cytosol_0)
   Genes: TBhypo3838_CDS_200

80. Phosphatidylglycerol synthase (n-C16:1) (rxn09112_c0), EC 2.7.8.5
   Glycerol-3-phosphate + CDP-1,2-dihexadec-9-enoylglycerol ⇌ Phosphatidylglycerophosphate dihexadec-9-enoyl + CMP  (cytosol_0)
   Genes: TBhypo3838_CDS_391 or TBhypo3838_CDS_176

81. 1L-myo-Inositol-1-phosphate lyase (isomerizing) (rxn00609_c0), EC 5.5.1.4
   Inositol 1-phosphate ⇌ D-glucose-6-phosphate  (cytosol_0)
   Genes: TBhypo3838_CDS_25

82. D-Glucose-6-phosphate ketol-isomerase (rxn00558_c0), EC 5.3.1.9
   D-glucose-6-phosphate ⇌ D-fructose-6-phosphate  (cytosol_0)
   Genes: TBhypo3838_CDS_467

83. 1-octadecanoyl-sn-glycerol 3-phosphate O-acyltransferase (n-C18:0) (rxn08088_c0), EC 2.3.1.51
   Octadecanoyl-ACP + 1-octadecanoyl-sn-glycerol 3-phosphate → ACP + 1,2-dioctadecanoyl-sn-glycerol 3-phosphate  (cytosol_0)
   Genes: TBhypo3838_CDS_307 or TBhypo3838_CDS_21

84. Undecaprenyl-diphospho-N-acetylmuramoyl-(N-acetylglucosamine)- (rxn03406_c0), EC 6.3.1.2
   ATP + NH3 + Undecaprenyl-diphospho-N-acetylmuramoyl-(N-acetylglucosamine)-L-alanyl-D-glutamyl-L-lysyl-D-alanyl-D-alanine → H+ + Phosphate + Undecaprenyl-diphospho-N-acetylmuramoyl-(N-acetylglucosamine)-L-alanyl-D-glutaminyl-L-lysyl-D-alanyl-D-alanine + ADP  (cytosol_0)
   Genes: TBhypo3838_CDS_310

85. aldehyde dehydrogenase (aminoacetaldehyde, NAD) (rxn05735_c0)
   H2O + NAD + Aminoacetaldehyde → 2 H+ + NADH + Glycine  (cytosol_0)
   Genes: TBhypo3838_CDS_412

86. aminopeptidase (rxn12638_c0)
   gly-pro-L + H2O → H+ + L-Proline + Glycine  (cytosol_0)
   Genes: TBhypo3838_CDS_262

87. aminopeptidase (rxn12643_c0), EC 3.4.13.18
   H2O + Ala-Leu → L-Leucine + L-Alanine  (cytosol_0)
   Genes: TBhypo3838_CDS_262

88. 1-tetradec-7-enoyl-sn-glycerol 3-phosphate O-acyltransferase (n-C14:1) (rxn08085_c0), EC 2.3.1.51
   Tetradecenoyl-ACP + 1-tetradec-7-enoyl-sn-glycerol 3-phosphate → ACP + 1,2-ditetradec-7-enoyl-sn-glycerol 3-phosphate  (cytosol_0)
   Genes: TBhypo3838_CDS_307 or TBhypo3838_CDS_21

89. CDP-diacylglycerol synthetase (n-C14:1) (rxn08308_c0), EC 2.7.7.41
   1,2-ditetradec-7-enoyl-sn-glycerol 3-phosphate + CTP ⇌ PPi + CDP-1,2-ditetradec-7-enoylglycerol  (cytosol_0)
   Genes: TBhypo3838_CDS_200

90. Phosphatidylglycerol synthase (n-C14:1) (rxn09110_c0), EC 2.7.8.5
   Glycerol-3-phosphate + CDP-1,2-ditetradec-7-enoylglycerol ⇌ Phosphatidylglycerophosphate ditetradec-7-enoyl + CMP  (cytosol_0)
   Genes: TBhypo3838_CDS_391 or TBhypo3838_CDS_176

91. 1-tetradecanoyl-sn-glycerol 3-phosphate O-acyltransferase (n-C14:0) (rxn08084_c0), EC 2.3.1.51
   1-tetradecanoyl-sn-glycerol 3-phosphate + Myristoyl-ACP → 1,2-ditetradecanoyl-sn-glycerol 3-phosphate + ACP  (cytosol_0)
   Genes: TBhypo3838_CDS_307 or TBhypo3838_CDS_21

92. O-Succinylbenzoyl-CoA 1,4-dihydroxy-2-naphthoate-lyase (rxn02898_c0), EC 4.1.3.36
   Succinylbenzoyl-CoA → 1-4-Dihydroxy-2-naphthoate + CoA  (cytosol_0)
   Genes: TBhypo3838_CDS_111

93. rxn04132 (rxn04132_c0)
   H2O + 5-Hydroxyisourate → CO2 + (R)-Allantoin  (cytosol_0)
   Genes: unknown gene

94. rxn04133 (rxn04133_c0)
   H2O + 5-Hydroxyisourate → Allantoin + CO2  (cytosol_0)
   Genes: unknown gene

95. EX H (EX_cpd00067_e0)
   H+ ⇌ H_b  (extracellular_0)

96. fumarate reductase (rxn08527_c0), EC 1.3.99.1
   Fumarate + Menaquinol 8 ⇌ Succinate + Menaquinone 8  (cytosol_0)
   Genes: (TBhypo3838_CDS_211 and TBhypo3838_CDS_212) or TBhypo3838_CDS_212

97. fumarate reductase (rxn08528_c0), EC 1.3.99.1
   Fumarate + 2-Demethylmenaquinol 8 ⇌ Succinate + 2-Demethylmenaquinone 8  (cytosol_0)
   Genes: (TBhypo3838_CDS_211 and TBhypo3838_CDS_212) or TBhypo3838_CDS_212

98. NADH dehydrogenase (demethylmenaquinone-8 & 0 protons) (rxn08976_c0), EC 1.6.5.3
   H+ + NADH + 2-Demethylmenaquinone 8 → NAD + 2-Demethylmenaquinol 8  (cytosol_0)
   Genes: TBhypo3838_CDS_148

99. NADH dehydrogenase (menaquinone-8 & 0 protons) (rxn08971_c0), EC 1.6.5.3
   H+ + NADH + Menaquinone 8 → NAD + Menaquinol 8  (cytosol_0)
   Genes: TBhypo3838_CDS_148

100. dihydroorotic acid (menaquinone-8) (rxn08336_c0), EC 1.3.3.1
   S-Dihydroorotate + Menaquinone 8 → Orotate + Menaquinol 8  (cytosol_0)
   Genes: TBhypo3838_CDS_405 and TBhypo3838_CDS_406

101. Acetyl-CoA:carbon-dioxide ligase (ADP-forming) (rxn06673_c0), EC 6.4.1.2
   Carboxybiotin-carboxyl-carrier protein + Acetyl-CoA → Holo-[carboxylase] + Malonyl-CoA  (cytosol_0)
   Genes: TBhypo3838_CDS_82 and TBhypo3838_CDS_82

102. biotin-carboxyl-carrier-protein:carbon-dioxide ligase (ADP-forming) (rxn06672_c0), EC 6.3.4.14
   ATP + Holo-[carboxylase] + H2CO3 ⇌ H+ + Phosphate + Carboxybiotin-carboxyl-carrier protein + ADP  (cytosol_0)
   Genes: TBhypo3838_CDS_85 and TBhypo3838_CDS_85 and unknown genes

Genes: TBhypo3838_CDS_307, TBhypo3838_CDS_21, TBhypo3838_CDS_262, TBhypo3838_CDS_211, TBhypo3838_CDS_212, TBhypo3838_CDS_314, TBhypo3838_CDS_412, TBhypo3838_CDS_79, TBhypo3838_CDS_200, TBhypo3838_CDS_391, TBhypo3838_CDS_176, TBhypo3838_CDS_467, TBhypo3838_CDS_60, TBhypo3838_CDS_318, TBhypo3838_CDS_298, TBhypo3838_CDS_310, TBhypo3838_CDS_190, TBhypo3838_CDS_87, TBhypo3838_CDS_290, TBhypo3838_CDS_116, TBhypo3838_CDS_196, TBhypo3838_CDS_281, TBhypo3838_CDS_380, TBhypo3838_CDS_215, TBhypo3838_CDS_282, TBhypo3838_CDS_453, TBhypo3838_CDS_371, TBhypo3838_CDS_225, TBhypo3838_CDS_120, TBhypo3838_CDS_291, TBhypo3838_CDS_119, TBhypo3838_CDS_272, TBhypo3838_CDS_273, TBhypo3838_CDS_112, TBhypo3838_CDS_355, TBhypo3838_CDS_415, TBhypo3838_CDS_401, TBhypo3838_CDS_219, TBhypo3838_CDS_10, TBhypo3838_CDS_148, TBhypo3838_CDS_68, TBhypo3838_CDS_76, TBhypo3838_CDS_82, TBhypo3838_CDS_25, TBhypo3838_CDS_85, TBhypo3838_CDS_405, TBhypo3838_CDS_406, TBhypo3838_CDS_111, TBhypo3838_CDS_370